L-alanine degradation II (to D-lactate) in an organism or community that the file does not name
Subsystem of TRUNC_100 (petemeng/metagenomics-best-practices), a genome-scale metabolic model of an organism or community that the file does not name. It holds 3 reactions and 3 genes.

1. (R)-Lactate:NAD+ oxidoreductase, EC 1.1.1.28
   NAD + D-Lactate <=> Pyruvate + H+ + NADH  (cytosol)
   Genes: TRUNC_100__k141_2431_16
   KEGG R00704; MetaNetX MNXR101037

2. L-Alanine:2-oxoglutarate aminotransferase, EC 2.6.1.2
   2-Oxoglutarate + L-Alanine <=> Pyruvate + L-Glutamate  (cytosol)
   Genes: TRUNC_100__k141_3299_23
   KEGG R00258; MetaNetX MNXR95698

3. L-Glutamate:NAD+ oxidoreductase (deaminating), EC 1.4.1.3
   H2O + NAD + L-Glutamate <=> H+ + NH3 + NADH + 2-Oxoglutarate  (cytosol)
   Genes: TRUNC_100__k141_52675_30
   KEGG R00243; MetaNetX MNXR100085

Genes: TRUNC_100__k141_52675_30, TRUNC_100__k141_3299_23, TRUNC_100__k141_2431_16